EMBL GEMs Prevotella copri DSM 18205: Glycerophospholipid metabolism
Organism: Prevotella copri DSM 18205
107 reactions and 8 genes.
The model file names no subsystems; reactions are grouped by the subsystem or pathway that their identifiers have in BiGG, VMH, KEGG or MetaCyc, so a group may be only a fragment of its pathway.

1. Diacylglycerol kinase (n-C16:1)
   1,2-Diacyl-sn-glycerol (dihexadec-9-enoyl, n-C16:1) + ATP -> ADP + H+ + 1,2-dihexadec-9-enoyl-sn-glycerol 3-phosphate  (cytosol)

2. CDP-diacylglycerol synthetase (n-C16:1), EC 2.7.7.41
   CTP + H+ + 1,2-dihexadec-9-enoyl-sn-glycerol 3-phosphate -> CDP-1,2-dihexadec-9-enoylglycerol + Diphosphate  (cytosol)
   Genes: LK433_RS06020 or LK433_RS13720

3. Phosphatidylglycerol synthase (n-C16:1), EC 2.7.8.5
   CDP-1,2-dihexadec-9-enoylglycerol + Glycerol 3-phosphate -> CMP + H+ + Phosphatidylglycerophosphate (dihexadec-9-enoyl, n-C16:1)  (cytosol)

4. Phosphatidylglycerol phosphate phosphatase (n-C16:1), EC 3.1.3.27
   H2O + Phosphatidylglycerophosphate (dihexadec-9-enoyl, n-C16:1) -> Phosphatidylglycerol (dihexadec-9-enoyl, n-C16:1) + Phosphate  (cytosol)
   Genes: LK433_RS04120

5. Phosphatidylserine syntase (n-C16:1), EC 2.7.8.8
   CDP-1,2-dihexadec-9-enoylglycerol + L-Serine -> CMP + H+ + Phosphatidylserine (dihexadec-9-enoyl, n-C16:1)  (cytosol)
   Genes: LK433_RS13495

6. Phosphatidylserine decarboxylase (n-C16:1), EC 4.1.1.65
   H+ + Phosphatidylserine (dihexadec-9-enoyl, n-C16:1) -> CO2 + Phosphatidylethanolamine (dihexadec-9enoyl, n-C16:1)  (cytosol)
   Genes: LK433_RS13490

7. Diacylglycerol kinase (n-C18:1)
   1,2-Diacyl-sn-glycerol (dioctadec-11-enoyl, n-C18:1) + ATP -> ADP + H+ + 1,2-dioctadec-11-enoyl-sn-glycerol 3-phosphate  (cytosol)

8. CDP-diacylglycerol synthetase (n-C18:1), EC 2.7.7.41
   CTP + H+ + 1,2-dioctadec-11-enoyl-sn-glycerol 3-phosphate -> CDP-1,2-dioctadec-11-enoylglycerol + Diphosphate  (cytosol)
   Genes: LK433_RS06020 or LK433_RS13720

9. Phosphatidylglycerol synthase (n-C18:1), EC 2.7.8.5
   CDP-1,2-dioctadec-11-enoylglycerol + Glycerol 3-phosphate -> CMP + H+ + Phosphatidylglycerophosphate (dioctadec-11-enoyl, n-C18:1)  (cytosol)

10. Phosphatidylglycerol phosphate phosphatase (n-C18:1), EC 3.1.3.27
   H2O + Phosphatidylglycerophosphate (dioctadec-11-enoyl, n-C18:1) -> Phosphatidylglycerol (dioctadec-11-enoyl, n-C18:1) + Phosphate  (cytosol)
   Genes: LK433_RS04120

11. Phosphatidylserine syntase (n-C18:1), EC 2.7.8.8
   CDP-1,2-dioctadec-11-enoylglycerol + L-Serine -> CMP + H+ + Phosphatidylserine (dioctadec-11-enoyl, n-C18:1)  (cytosol)
   Genes: LK433_RS13495

12. Phosphatidylserine decarboxylase (n-C18:1), EC 4.1.1.65
   H+ + Phosphatidylserine (dioctadec-11-enoyl, n-C18:1) -> CO2 + Phosphatidylethanolamine (dioctadec-11-enoyl, n-C18:1)  (cytosol)
   Genes: LK433_RS13490

13. Lysophospholipase L2 (2-acylglycerophosphotidate, n-C14:1), EC 3.1.1.5
   2-tetradec-7-enoyl-sn-glycerol 3-phosphate + H2O -> Glycerol 3-phosphate + 2 H+ + Tetradecenoate (n-C14:1)  (cytosol)

14. Glycerol-3-phosphate acyltransferase (C12:0), EC 2.3.1.15
   Dodecanoyl-ACP (n-C12:0ACP) + Glycerol 3-phosphate -> 1-dodecanoyl-sn-glycerol 3-phosphate + Acyl carrier protein  (cytosol)

15. 1-tetradecanoyl-sn-glycerol 3-phosphate O-acyltransferase (n-C12:0), EC 2.3.1.51
   1-dodecanoyl-sn-glycerol 3-phosphate + Dodecanoyl-ACP (n-C12:0ACP) -> Acyl carrier protein + 1,2-didodecanoyl-sn-glycerol 3-phosphate  (cytosol)
   Genes: LK433_RS06495

16. CDP-diacylglycerol synthetase (n-C12:0), EC 2.7.7.41
   CTP + H+ + 1,2-didodecanoyl-sn-glycerol 3-phosphate -> CDP-1,2-didodecanoylglycerol + Diphosphate  (cytosol)
   Genes: LK433_RS06020 or LK433_RS13720

17. Phosphatidylglycerol synthase (n-C12:0), EC 2.7.8.5
   CDP-1,2-didodecanoylglycerol + Glycerol 3-phosphate -> CMP + H+ + Phosphatidylglycerophosphate (didodecanoyl, n-C12:0)  (cytosol)

18. Phosphatidylglycerol phosphate phosphatase (n-C14:0), EC 3.1.3.27
   H2O + Phosphatidylglycerophosphate (didodecanoyl, n-C12:0) -> Phosphatidylglycerol (didodecanoyl, n-C12:0) + Phosphate  (cytosol)
   Genes: LK433_RS04120

19. Phosphatidylserine syntase (n-C12:0), EC 2.7.8.8
   CDP-1,2-didodecanoylglycerol + L-Serine -> CMP + H+ + Phosphatidylserine (didodecanoyl, n-C12:0)  (cytosol)
   Genes: LK433_RS13495

20. Phosphatidylserine decarboxylase (n-C12:0), EC 4.1.1.65
   H+ + Phosphatidylserine (didodecanoyl, n-C12:0) -> CO2 + Phosphatidylethanolamine (didodecanoyl, n-C12:0)  (cytosol)
   Genes: LK433_RS13490

21. Glycerol-3-phosphate acyltransferase (C14:0), EC 2.3.1.15
   Glycerol 3-phosphate + Myristoyl-ACP (n-C14:0ACP) -> 1-tetradecanoyl-sn-glycerol 3-phosphate + Acyl carrier protein  (cytosol)

22. 1-tetradecanoyl-sn-glycerol 3-phosphate O-acyltransferase (n-C14:0), EC 2.3.1.51
   1-tetradecanoyl-sn-glycerol 3-phosphate + Myristoyl-ACP (n-C14:0ACP) -> Acyl carrier protein + 1,2-ditetradecanoyl-sn-glycerol 3-phosphate  (cytosol)
   Genes: LK433_RS06495

23. CDP-diacylglycerol synthetase (n-C14:0), EC 2.7.7.41
   CTP + H+ + 1,2-ditetradecanoyl-sn-glycerol 3-phosphate -> CDP-1,2-ditetradecanoylglycerol + Diphosphate  (cytosol)
   Genes: LK433_RS06020 or LK433_RS13720

24. Phosphatidylglycerol synthase (n-C14:0)
   CDP-1,2-ditetradecanoylglycerol + Glycerol 3-phosphate -> CMP + H+ + Phosphatidylglycerophosphate (ditetradecanoyl, n-C14:0)  (cytosol)

25. Phosphatidylglycerol phosphate phosphatase (n-C14:0)
   H2O + Phosphatidylglycerophosphate (ditetradecanoyl, n-C14:0) -> Phosphatidylglycerol (ditetradecanoyl, n-C14:0) + Phosphate  (cytosol)
   Genes: LK433_RS04120

26. Phosphatidylserine syntase (n-C14:0)
   CDP-1,2-ditetradecanoylglycerol + L-Serine -> CMP + H+ + Phosphatidylserine (ditetradecanoyl, n-C14:0)  (cytosol)
   Genes: LK433_RS13495

27. Phosphatidylserine decarboxylase (n-C14:0)
   H+ + Phosphatidylserine (ditetradecanoyl, n-C14:0) -> CO2 + Phosphatidylethanolamine (ditetradecanoyl, n-C14:0)  (cytosol)
   Genes: LK433_RS13490

28. Glycerol-3-phosphate acyltransferase (C14:1), EC 2.3.1.15
   Glycerol 3-phosphate + Cis-tetradec-7-enoyl-[acyl-carrier protein] (n-C14:1) -> 1-tetradec-7-enoyl-sn-glycerol 3-phosphate + Acyl carrier protein  (cytosol)

29. 1-tetradec-7-enoyl-sn-glycerol 3-phosphate O-acyltransferase (n-C14:1), EC 2.3.1.51
   1-tetradec-7-enoyl-sn-glycerol 3-phosphate + Cis-tetradec-7-enoyl-[acyl-carrier protein] (n-C14:1) -> Acyl carrier protein + 1,2-ditetradec-7-enoyl-sn-glycerol 3-phosphate  (cytosol)
   Genes: LK433_RS06495

30. CDP-diacylglycerol synthetase (n-C14:1), EC 2.7.7.41
   CTP + H+ + 1,2-ditetradec-7-enoyl-sn-glycerol 3-phosphate -> CDP-1,2-ditetradec-7-enoylglycerol + Diphosphate  (cytosol)
   Genes: LK433_RS06020

31. Phosphatidylglycerol synthase (n-C14:1)
   CDP-1,2-ditetradec-7-enoylglycerol + Glycerol 3-phosphate -> CMP + H+ + Phosphatidylglycerophosphate (ditetradec-7-enoyl, n-C14:1)  (cytosol)

32. Phosphatidylglycerol phosphate phosphatase (n-C14:1)
   H2O + Phosphatidylglycerophosphate (ditetradec-7-enoyl, n-C14:1) -> Phosphatidylglycerol (ditetradec-7-enoyl, n-C14:1) + Phosphate  (cytosol)
   Genes: LK433_RS04120

33. Phosphatidylserine syntase (n-C14:1)
   CDP-1,2-ditetradec-7-enoylglycerol + L-Serine -> CMP + H+ + Phosphatidylserine (ditetradec-7-enoyl, n-C14:1)  (cytosol)
   Genes: LK433_RS13495

34. Phosphatidylserine decarboxylase (n-C14:1)
   H+ + Phosphatidylserine (ditetradec-7-enoyl, n-C14:1) -> CO2 + Phosphatidylethanolamine (ditetradec-7-enoyl, n-C14:1)  (cytosol)
   Genes: LK433_RS13490

35. Glycerol-3-phosphate acyltransferase (C16:0), EC 2.3.1.15
   Glycerol 3-phosphate + Palmitoyl-ACP (n-C16:0ACP) -> 1-hexadecanoyl-sn-glycerol 3-phosphate + Acyl carrier protein  (cytosol)

36. 1-hexadecanoyl-sn-glycerol 3-phosphate O-acyltransferase (n-C16:0), EC 2.3.1.51
   1-hexadecanoyl-sn-glycerol 3-phosphate + Palmitoyl-ACP (n-C16:0ACP) -> Acyl carrier protein + 1,2-dihexadecanoyl-sn-glycerol 3-phosphate  (cytosol)
   Genes: LK433_RS06495

37. CDP-diacylglycerol synthetase (n-C16:0), EC 2.7.7.41
   CTP + H+ + 1,2-dihexadecanoyl-sn-glycerol 3-phosphate -> CDP-1,2-dihexadecanoylglycerol + Diphosphate  (cytosol)
   Genes: LK433_RS06020 or LK433_RS13720

38. Phosphatidylglycerol synthase (n-C16:0), EC 2.7.8.5
   CDP-1,2-dihexadecanoylglycerol + Glycerol 3-phosphate -> CMP + H+ + Phosphatidylglycerophosphate (dihexadecanoyl, n-C16:0)  (cytosol)

39. Phosphatidylglycerol phosphate phosphatase (n-C16:0), EC 3.1.3.27
   H2O + Phosphatidylglycerophosphate (dihexadecanoyl, n-C16:0) -> Phosphatidylglycerol (dihexadecanoyl, n-C16:0) + Phosphate  (cytosol)
   Genes: LK433_RS04120

40. Phosphatidylserine syntase (n-C16:0), EC 2.7.8.8
   CDP-1,2-dihexadecanoylglycerol + L-Serine -> CMP + H+ + Phosphatidylserine (dihexadecanoyl, n-C16:0)  (cytosol)
   Genes: LK433_RS13495

41. Phosphatidylserine decarboxylase (n-C16:0), EC 4.1.1.65
   H+ + Phosphatidylserine (dihexadecanoyl, n-C16:0) -> CO2 + Phosphatidylethanolamine (dihexadecanoyl, n-C16:0)  (cytosol)
   Genes: LK433_RS13490

42. Glycerol-3-phosphate acyltransferase (C16:1), EC 2.3.1.15
   Glycerol 3-phosphate + Cis-hexadec-9-enoyl-[acyl-carrier protein] (n-C16:1) -> 1-hexadec-9-enoyl-sn-glycerol 3-phosphate + Acyl carrier protein  (cytosol)

43. 1-hexadec-7-enoyl-sn-glycerol 3-phosphate O-acyltransferase (n-C16:1), EC 2.3.1.51
   1-hexadec-9-enoyl-sn-glycerol 3-phosphate + Cis-hexadec-9-enoyl-[acyl-carrier protein] (n-C16:1) -> Acyl carrier protein + 1,2-dihexadec-9-enoyl-sn-glycerol 3-phosphate  (cytosol)
   Genes: LK433_RS06495

44. Glycerol-3-phosphate acyltransferase (C18:0), EC 2.3.1.15
   Glycerol 3-phosphate + Octadecanoyl-ACP (n-C18:0ACP) -> 1-octadecanoyl-sn-glycerol 3-phosphate + Acyl carrier protein  (cytosol)

45. 1-octadecanoyl-sn-glycerol 3-phosphate O-acyltransferase (n-C18:0), EC 2.3.1.51
   1-octadecanoyl-sn-glycerol 3-phosphate + Octadecanoyl-ACP (n-C18:0ACP) -> Acyl carrier protein + 1,2-dioctadecanoyl-sn-glycerol 3-phosphate  (cytosol)
   Genes: LK433_RS06495

46. CDP-diacylglycerol synthetase (n-C18:0), EC 2.7.7.41
   CTP + H+ + 1,2-dioctadecanoyl-sn-glycerol 3-phosphate -> CDP-1,2-dioctadecanoylglycerol + Diphosphate  (cytosol)
   Genes: LK433_RS06020 or LK433_RS13720

47. Phosphatidylglycerol synthase (n-C18:0), EC 2.7.8.5
   CDP-1,2-dioctadecanoylglycerol + Glycerol 3-phosphate -> CMP + H+ + Phosphatidylglycerophosphate (dioctadecanoyl, n-C18:0)  (cytosol)

48. Phosphatidylglycerol phosphate phosphatase (n-C18:0), EC 3.1.3.27
   H2O + Phosphatidylglycerophosphate (dioctadecanoyl, n-C18:0) -> Phosphatidylglycerol (dioctadecanoyl, n-C18:0) + Phosphate  (cytosol)
   Genes: LK433_RS04120

49. Phosphatidylserine syntase (n-C18:0), EC 2.7.8.8
   CDP-1,2-dioctadecanoylglycerol + L-Serine -> CMP + H+ + Phosphatidylserine (dioctadecanoyl, n-C18:0)  (cytosol)
   Genes: LK433_RS13495

50. Phosphatidylserine decarboxylase (n-C18:0), EC 4.1.1.65
   H+ + Phosphatidylserine (dioctadecanoyl, n-C18:0) -> CO2 + Phosphatidylethanolamine (dioctadecanoyl, n-C18:0)  (cytosol)
   Genes: LK433_RS13490

51. Glycerol-3-phosphate acyltransferase (C18:1), EC 2.3.1.15
   Glycerol 3-phosphate + Cis-octadec-11-enoyl-[acyl-carrier protein] (n-C18:1) -> 1-octadec-11-enoyl-sn-glycerol 3-phosphate + Acyl carrier protein  (cytosol)

52. 1-octadec-7-enoyl-sn-glycerol 3-phosphate O-acyltransferase (n-C18:1), EC 2.3.1.51
   1-octadec-11-enoyl-sn-glycerol 3-phosphate + Cis-octadec-11-enoyl-[acyl-carrier protein] (n-C18:1) -> Acyl carrier protein + 1,2-dioctadec-11-enoyl-sn-glycerol 3-phosphate  (cytosol)
   Genes: LK433_RS06495

53. Glycerol-3-phosphate dehydrogenase (NAD), EC 1.1.1.94
   Glycerol 3-phosphate + NAD+ <-> Dihydroxyacetone phosphate + H+ + NADH  (cytosol)
   Genes: LK433_RS06315

54. 2-acyl-glycerophospho-ethanolamine acyltransferase (n-C14:1)
   2-Acyl-sn-glycero-3-phosphoethanolamine (n-C14:1) + ATP + Tetradecenoate (n-C14:1) -> AMP + Phosphatidylethanolamine (ditetradec-7-enoyl, n-C14:1) + Diphosphate  (cytosol)
   Genes: LK433_RS11365

55. 2-acyl-glycerophospho-glycerol acyltransferase (n-C14:1)
   2-Acyl-sn-glycero-3-phosphoglycerol (n-C14:1) + ATP + Tetradecenoate (n-C14:1) -> AMP + Phosphatidylglycerol (ditetradec-7-enoyl, n-C14:1) + Diphosphate  (cytosol)
   Genes: LK433_RS11365

56. Lysophospholipase L2 (2-acylglycerophosphoethanolamine, n-C14:1)
   2-Acyl-sn-glycero-3-phosphoethanolamine (n-C14:1) + H2O -> Sn-Glycero-3-phosphoethanolamine + H+ + Tetradecenoate (n-C14:1)  (cytosol)

57. Glycerophosphodiester phosphodiesterase (Glycerophosphoethanolamine), EC 3.1.4.46
   Sn-Glycero-3-phosphoethanolamine + H2O -> Ethanolamine + Glycerol 3-phosphate + H+  (cytosol)

58. Lysophospholipase L2 (2-acylglycerophosphoglycerol, n-C12:0)
   2-Acyl-sn-glycero-3-phosphoglycerol (n-C12:0) + H2O -> Dodecanoate (n-C12:0) + Glycerophosphoglycerol + H+  (cytosol)

59. 2-acyl-glycerophospho-ethanolamine acyltransferase (n-C12:0)
   2-Acyl-sn-glycero-3-phosphoethanolamine (n-C12:0) + ATP + Dodecanoate (n-C12:0) -> AMP + Phosphatidylethanolamine (didodecanoyl, n-C12:0) + Diphosphate  (cytosol)
   Genes: LK433_RS11365

60. 2-acyl-glycerophospho-glycerol acyltransferase (n-C12:0)
   2-Acyl-sn-glycero-3-phosphoglycerol (n-C12:0) + ATP + Dodecanoate (n-C12:0) -> AMP + Phosphatidylglycerol (didodecanoyl, n-C12:0) + Diphosphate  (cytosol)
   Genes: LK433_RS11365

61. Glycerophosphodiester phosphodiesterase (Glycerophosphoglycerol), EC 3.1.4.46
   Glycerophosphoglycerol + H2O -> Glycerol + Glycerol 3-phosphate + H+  (cytosol)

62. Lysophospholipase L2 (2-acylglycerophosphoglycerol, n-C14:0)
   2-Acyl-sn-glycero-3-phosphoglycerol (n-C14:0) + H2O -> Glycerophosphoglycerol + H+ + Tetradecanoate (n-C14:0)  (cytosol)

63. 2-acyl-glycerophospho-ethanolamine acyltransferase (n-C14:0)
   2-Acyl-sn-glycero-3-phosphoethanolamine (n-C14:0) + ATP + Tetradecanoate (n-C14:0) -> AMP + Phosphatidylethanolamine (ditetradecanoyl, n-C14:0) + Diphosphate  (cytosol)
   Genes: LK433_RS11365

64. 2-acyl-glycerophospho-glycerol acyltransferase (n-C14:0)
   2-Acyl-sn-glycero-3-phosphoglycerol (n-C14:0) + ATP + Tetradecanoate (n-C14:0) -> AMP + Phosphatidylglycerol (ditetradecanoyl, n-C14:0) + Diphosphate  (cytosol)
   Genes: LK433_RS11365

65. Lysophospholipase L2 (2-acylglycerophosphoglycerol, n-C14:1)
   2-Acyl-sn-glycero-3-phosphoglycerol (n-C14:1) + H2O -> Glycerophosphoglycerol + H+ + Tetradecenoate (n-C14:1)  (cytosol)

66. Lysophospholipase L2 (2-acylglycerophosphoglycerol, n-C16:0)
   2-Acyl-sn-glycero-3-phosphoglycerol (n-C16:0) + H2O -> Glycerophosphoglycerol + H+ + Hexadecanoate (n-C16:0)  (cytosol)

67. 2-acyl-glycerophospho-ethanolamine acyltransferase (n-C16:0), EC 2.3.1.40
   2-Acyl-sn-glycero-3-phosphoethanolamine (n-C16:0) + ATP + Hexadecanoate (n-C16:0) -> AMP + Phosphatidylethanolamine (dihexadecanoyl, n-C16:0) + Diphosphate  (cytosol)
   Genes: LK433_RS11365

68. 2-acyl-glycerophospho-glycerol acyltransferase (n-C16:0)
   2-Acyl-sn-glycero-3-phosphoglycerol (n-C16:0) + ATP + Hexadecanoate (n-C16:0) -> AMP + Phosphatidylglycerol (dihexadecanoyl, n-C16:0) + Diphosphate  (cytosol)
   Genes: LK433_RS11365

69. Lysophospholipase L2 (2-acylglycerophosphoglycerol, n-C16:1)
   2-Acyl-sn-glycero-3-phosphoglycerol (n-C16:1) + H2O -> Glycerophosphoglycerol + H+ + Hexadecenoate (n-C16:1)  (cytosol)

70. 2-acyl-glycerophospho-glycerol acyltransferase (n-C16:1)
   2-Acyl-sn-glycero-3-phosphoglycerol (n-C16:1) + ATP + Hexadecenoate (n-C16:1) -> AMP + Phosphatidylglycerol (dihexadec-9-enoyl, n-C16:1) + Diphosphate  (cytosol)
   Genes: LK433_RS11365

71. Lysophospholipase L2 (2-acylglycerophosphoglycerol, n-C18:0)
   2-Acyl-sn-glycero-3-phosphoglycerol (n-C18:0) + H2O -> Glycerophosphoglycerol + H+ + Octadecanoate (n-C18:0)  (cytosol)

72. 2-acyl-glycerophospho-ethanolamine acyltransferase (n-C18:0), EC 2.3.1.40
   2-Acyl-sn-glycero-3-phosphoethanolamine (n-C18:0) + ATP + Octadecanoate (n-C18:0) -> AMP + Phosphatidylethanolamine (dioctadecanoyl, n-C18:0) + Diphosphate  (cytosol)
   Genes: LK433_RS11365

73. 2-acyl-glycerophospho-glycerol acyltransferase (n-C18:0)
   2-Acyl-sn-glycero-3-phosphoglycerol (n-C18:0) + ATP + Octadecanoate (n-C18:0) -> AMP + Phosphatidylglycerol (dioctadecanoyl, n-C18:0) + Diphosphate  (cytosol)
   Genes: LK433_RS11365

74. Lysophospholipase L2 (2-acylglycerophosphoglycerol, n-C18:1)
   2-Acyl-sn-glycero-3-phosphoglycerol (n-C18:1) + H2O -> Glycerophosphoglycerol + H+ + Octadecenoate (n-C18:1)  (cytosol)

75. 2-acyl-glycerophospho-glycerol acyltransferase (n-C18:1)
   2-Acyl-sn-glycero-3-phosphoglycerol (n-C18:1) + ATP + Octadecenoate (n-C18:1) -> AMP + Phosphatidylglycerol (dioctadec-11-enoyl, n-C18:1) + Diphosphate  (cytosol)
   Genes: LK433_RS11365

76. Phosphatidylglycerol phosphate phosphatase (periplasm, n-C14:0), EC 3.1.3.27
   H2O + Phosphatidylglycerophosphate (didodecanoyl, n-C12:0) -> Phosphatidylglycerol (didodecanoyl, n-C12:0) + Phosphate  (periplasm)
   Genes: LK433_RS04120

77. Phospholipase A1 (phosphatidylglycerol, n-C12:0) (periplasm)
   H2O + Phosphatidylglycerol (didodecanoyl, n-C12:0) -> 2-Acyl-sn-glycero-3-phosphoglycerol (n-C12:0) + Dodecanoate (n-C12:0) + H+  (periplasm)

78. Phosphatidylglycerol phosphate phosphatase (periplasm, n-C14:0)
   H2O + Phosphatidylglycerophosphate (ditetradecanoyl, n-C14:0) -> Phosphatidylglycerol (ditetradecanoyl, n-C14:0) + Phosphate  (periplasm)
   Genes: LK433_RS04120

79. Phospholipase A1 (phosphatidylglycerol, n-C14:0) (periplasm)
   H2O + Phosphatidylglycerol (ditetradecanoyl, n-C14:0) -> 2-Acyl-sn-glycero-3-phosphoglycerol (n-C14:0) + H+ + Tetradecanoate (n-C14:0)  (periplasm)

80. Phosphatidylglycerol phosphate phosphatase (periplasm, n-C14:1)
   H2O + Phosphatidylglycerophosphate (ditetradec-7-enoyl, n-C14:1) -> Phosphatidylglycerol (ditetradec-7-enoyl, n-C14:1) + Phosphate  (periplasm)
   Genes: LK433_RS04120

81. Phospholipase A1 (phosphatidylglycerol, n-C14:1) (periplasm)
   H2O + Phosphatidylglycerol (ditetradec-7-enoyl, n-C14:1) -> 2-Acyl-sn-glycero-3-phosphoglycerol (n-C14:1) + H+ + Tetradecenoate (n-C14:1)  (periplasm)

82. Phosphatidylglycerol phosphate phosphatase (periplasm, n-C16:0), EC 3.1.3.27
   H2O + Phosphatidylglycerophosphate (dihexadecanoyl, n-C16:0) -> Phosphatidylglycerol (dihexadecanoyl, n-C16:0) + Phosphate  (periplasm)
   Genes: LK433_RS04120

83. Phospholipase A1 (phosphatidylglycerol, n-C16:0) (periplasm)
   H2O + Phosphatidylglycerol (dihexadecanoyl, n-C16:0) -> 2-Acyl-sn-glycero-3-phosphoglycerol (n-C16:0) + H+ + Hexadecanoate (n-C16:0)  (periplasm)

84. Phosphatidylglycerol phosphate phosphatase (periplasm, n-C16:1), EC 3.1.3.27
   H2O + Phosphatidylglycerophosphate (dihexadec-9-enoyl, n-C16:1) -> Phosphatidylglycerol (dihexadec-9-enoyl, n-C16:1) + Phosphate  (periplasm)
   Genes: LK433_RS04120

85. Cardiolipin synthase (periplasmic, n-C16:1)
   2 Phosphatidylglycerol (dihexadec-9-enoyl, n-C16:1) <-> Cardiolipin (tetrahexadec-9-enoyl, n-C16:1) + Glycerol  (periplasm)

86. Cardiolipin hydrolase (periplasm, n-C16:1)
   Cardiolipin (tetrahexadec-9-enoyl, n-C16:1) + H2O -> H+ + 1,2-dihexadec-9-enoyl-sn-glycerol 3-phosphate + Phosphatidylglycerol (dihexadec-9-enoyl, n-C16:1)  (periplasm)

87. Phosphatidate phosphatase (periplasmic, n-C16:1)
   H2O + 1,2-dihexadec-9-enoyl-sn-glycerol 3-phosphate -> 1,2-Diacyl-sn-glycerol (dihexadec-9-enoyl, n-C16:1) + Phosphate  (periplasm)

88. Phospholipase A1 (phosphatidylglycerol, n-C16:1) (periplasm)
   H2O + Phosphatidylglycerol (dihexadec-9-enoyl, n-C16:1) -> 2-Acyl-sn-glycero-3-phosphoglycerol (n-C16:1) + H+ + Hexadecenoate (n-C16:1)  (periplasm)

89. Cardiolipin synthase (periplasmic, n-C18:1)
   2 Phosphatidylglycerol (dioctadec-11-enoyl, n-C18:1) <-> Cardiolipin (tetraoctadec-11-enoyl, n-C18:1) + Glycerol  (periplasm)

90. Cardiolipin hydrolase (periplasm, n-C18:1)
   Cardiolipin (tetraoctadec-11-enoyl, n-C18:1) + H2O -> H+ + 1,2-dioctadec-11-enoyl-sn-glycerol 3-phosphate + Phosphatidylglycerol (dioctadec-11-enoyl, n-C18:1)  (periplasm)

91. Phosphatidate phosphatase (periplasmic, n-C18:1)
   H2O + 1,2-dioctadec-11-enoyl-sn-glycerol 3-phosphate -> 1,2-Diacyl-sn-glycerol (dioctadec-11-enoyl, n-C18:1) + Phosphate  (periplasm)

92. Phospholipase A1 (phosphatidylglycerol, n-C18:1) (periplasm)
   H2O + Phosphatidylglycerol (dioctadec-11-enoyl, n-C18:1) -> 2-Acyl-sn-glycero-3-phosphoglycerol (n-C18:1) + H+ + Octadecenoate (n-C18:1)  (periplasm)

93. Phosphatidylglycerol phosphate phosphatase (periplasm, n-C18:0), EC 3.1.3.27
   H2O + Phosphatidylglycerophosphate (dioctadecanoyl, n-C18:0) -> Phosphatidylglycerol (dioctadecanoyl, n-C18:0) + Phosphate  (periplasm)
   Genes: LK433_RS04120

94. Phospholipase A1 (phosphatidylglycerol, n-C18:0) (periplasm)
   H2O + Phosphatidylglycerol (dioctadecanoyl, n-C18:0) -> 2-Acyl-sn-glycero-3-phosphoglycerol (n-C18:0) + H+ + Octadecanoate (n-C18:0)  (periplasm)

95. Phosphatidylglycerol phosphate phosphatase (periplasm, n-C18:1), EC 3.1.3.27
   H2O + Phosphatidylglycerophosphate (dioctadec-11-enoyl, n-C18:1) -> Phosphatidylglycerol (dioctadec-11-enoyl, n-C18:1) + Phosphate  (periplasm)
   Genes: LK433_RS04120

96. Phospholipase A1 (phosphatidate, n-C14:1) (periplasm), EC 3.1.1.32
   H2O + 1,2-ditetradec-7-enoyl-sn-glycerol 3-phosphate -> 2-tetradec-7-enoyl-sn-glycerol 3-phosphate + Tetradecenoate (n-C14:1)  (periplasm)

97. Phospholipase A1 (phosphatidylethanolamine, n-C12:0) (periplasm)
   H2O + Phosphatidylethanolamine (didodecanoyl, n-C12:0) -> 2-Acyl-sn-glycero-3-phosphoethanolamine (n-C12:0) + Dodecanoate (n-C12:0) + H+  (periplasm)

98. Phospholipase A1 (phosphatidylethanolamine, n-C14:0) (periplasm)
   H2O + Phosphatidylethanolamine (ditetradecanoyl, n-C14:0) -> 2-Acyl-sn-glycero-3-phosphoethanolamine (n-C14:0) + H+ + Tetradecanoate (n-C14:0)  (periplasm)

99. Phospholipase A1 (phosphatidylethanolamine, n-C14:1) (periplasm)
   H2O + Phosphatidylethanolamine (ditetradec-7-enoyl, n-C14:1) -> 2-Acyl-sn-glycero-3-phosphoethanolamine (n-C14:1) + H+ + Tetradecenoate (n-C14:1)  (periplasm)

100. Phospholipase A2 (phosphatidylethanolamine, n-C12:0) (periplasm)
   H2O + Phosphatidylethanolamine (didodecanoyl, n-C12:0) -> 1-Acyl-sn-glycero-3-phosphoethanolamine (n-C12:0) + Dodecanoate (n-C12:0) + H+  (periplasm)

101. Lysophospholipase L1 (2-acylglycerophosphoethanolamine, n-C12:0) (periplasm)
   1-Acyl-sn-glycero-3-phosphoethanolamine (n-C12:0) + H2O -> Dodecanoate (n-C12:0) + Sn-Glycero-3-phosphoethanolamine + H+  (periplasm)

102. Phospholipase A2 (phosphatidylethanolamine, n-C14:0) (periplasm)
   H2O + Phosphatidylethanolamine (ditetradecanoyl, n-C14:0) -> 1-Acyl-sn-glycero-3-phosphoethanolamine (n-C14:0) + H+ + Tetradecanoate (n-C14:0)  (periplasm)

103. Lysophospholipase L1 (2-acylglycerophosphoethanolamine, n-C14:0) (periplasm)
   1-Acyl-sn-glycero-3-phosphoethanolamine (n-C14:0) + H2O -> Sn-Glycero-3-phosphoethanolamine + H+ + Tetradecanoate (n-C14:0)  (periplasm)

104. Phospholipase A2 (phosphatidylethanolamine, n-C16:0) (periplasm)
   H2O + Phosphatidylethanolamine (dihexadecanoyl, n-C16:0) -> 1-Acyl-sn-glycero-3-phosphoethanolamine (n-C16:0) + H+ + Hexadecanoate (n-C16:0)  (periplasm)

105. Lysophospholipase L1 (2-acylglycerophosphoethanolamine, n-C16:0) (periplasm)
   1-Acyl-sn-glycero-3-phosphoethanolamine (n-C16:0) + H2O -> Sn-Glycero-3-phosphoethanolamine + H+ + Hexadecanoate (n-C16:0)  (periplasm)

106. Phospholipase A2 (phosphatidylethanolamine, n-C18:0) (periplasm)
   H2O + Phosphatidylethanolamine (dioctadecanoyl, n-C18:0) -> 1-Acyl-sn-glycero-3-phosphoethanolamine (n-C18:0) + H+ + Octadecanoate (n-C18:0)  (periplasm)

107. Lysophospholipase L1 (2-acylglycerophosphoethanolamine, n-C18:0) (periplasm)
   1-Acyl-sn-glycero-3-phosphoethanolamine (n-C18:0) + H2O -> Sn-Glycero-3-phosphoethanolamine + H+ + Octadecanoate (n-C18:0)  (periplasm)